One subsystem of Gut microbiome atlas model msp_0203, a genome-scale metabolic model of Negativibacillus massiliensis (metagenomic species pangenome msp_0203): 5 reactions.
The model file names no subsystems; reactions are grouped by the subsystem or pathway that their identifiers have in BiGG, VMH, KEGG or MetaCyc, so a group may be only a fragment of its pathway.

reaction | equation | compartment | EC | gene rule | PMID
5-amino-6-(5-phosphoribitylamino)uracil:NADP+ 1'-oxidoreductase | NADPH + H+ + 5-Amino-6--5-phosphoribosylaminouracil -> NADP + 5-Amino-6--5-phosphoribitylaminouracil | cytosol | 1.1.1.193 | - | -
pyrimidine phosphatase | H2O + 5-Amino-6--5-phosphoribitylaminouracil -> Phosphate + H+ + 4--1-D-Ribitylamino-5-aminouracil | cytosol | 3.1.3.- | - | -
ATP:FMN adenylyltransferase | ATP + FMN -> PPi + FAD | cytosol | 2.7.7.2 | - | -
Riboflavin-5-phosphate phosphohydrolase (acid optimum) | H2O + FMN -> Phosphate + H+ + Riboflavin | cytosol | 3.1.3.2 | - | -
ATP:riboflavin 5'-phosphotransferase | ATP + Riboflavin -> ADP + FMN | cytosol | 2.7.1.26 | - | -

Subsystem: Riboflavin metabolism